One subsystem of NT5002 (franciscozorrilla/melanie_screen_GEMs), a genome-scale metabolic model of an organism or community that the file does not name: 3 reactions and 2 genes.
The model file names no subsystems; reactions are grouped by the subsystem or pathway that their identifiers have in BiGG, VMH, KEGG or MetaCyc, so a group may be only a fragment of its pathway.

reaction | equation | compartment | EC | gene rule | PMID
Alpha-N-arabinofuranosidase | 2 H2O + Alpha-L-Arabinan (3 subunits) => 3 L-Arabinose | extracellular space | - | NZ_CP072255_1_2764 | -
Ribitol transport in via proton symporter | H+ [extracellular space] + Ribitol [extracellular space] => H+ [cytosol] + Ribitol [cytosol] | several | - | - | -
Ribitol dehydrogenase | Nicotinamide adenine dinucleotide + Ribitol <=> H+ + Nicotinamide adenine dinucleotide - reduced + D-Ribulose | cytosol | 1.1.1.56 | NZ_CP072255_1_565 | -

Subsystem: Pentose and glucuronate interconversions